# Cardiolipin Biosynthesis CL(16:1(9Z)/18:1(11Z)/20:3(8Z,11Z,14Z)/20:4(8Z,11Z,14Z,17Z)) (SMP0084200, PW085218)

Organism: Caenorhabditis elegans
Category: Metabolite Pathway / Metabolic

## Reactions and transport
1. NADH + Dihydroxyacetone phosphate + Hydrogen Ion => NAD + Glycerol 3-phosphate; enzyme: Glycerol-3-phosphate dehydrogenase [NAD(+)], cytoplasmic (gpdh-2)
2. Palmitoleyl-CoA + Glycerol 3-phosphate => Coenzyme A + LPA(16:1(9Z)/0:0); enzyme: Probable glycerol-3-phosphate acyltransferase, mitochondrial (acl-6)
3. LPA(16:1(9Z)/0:0) + cis-Vaccenoyl-CoA => Coenzyme A + PA(16:1(9Z)/18:1(11Z)); enzyme: Putative 1-acyl-sn-glycerol-3-phosphate acyltransferase acl-1 (acl-1)
4. Transport: PA(16:1(9Z)/18:1(11Z)) [Mitochondrial Outer Membrane] => PA(16:1(9Z)/18:1(11Z)) [Mitochondrial Inner Membrane]
5. PA(16:1(9Z)/18:1(11Z)) + Cytidine triphosphate => CDP-DG(16:1(9Z)/18:1(11Z)) + Pyrophosphate; enzyme: Phosphatidate cytidylyltransferase (cdgs-1); EC 2.7.7.41
6. CDP-DG(16:1(9Z)/18:1(11Z)) + Glycerol 3-phosphate => Cytidine monophosphate + PGP(16:1(9Z)/18:1(11Z)); enzyme: CDP-diacylglycerol--glycerol-3-phosphate 3-phosphatidyltransferase (pgs-1); EC 2.7.8.5
7. Water + PGP(16:1(9Z)/18:1(11Z)) => PG(16:1(9Z)/18:1(11Z)) + Phosphate; enzyme: Uncharacterized protein (F13D11.3)
8. CDP-DG(20:3(8Z,11Z,14Z)/20:4(8Z,11Z,14Z,17Z)) + PG(16:1(9Z)/18:1(11Z)) => Cytidine monophosphate + CL(16:1(9Z)/18:1(11Z)/20:3(8Z,11Z,14Z)/20:4(8Z,11Z,14Z,17Z)); enzyme: Probable cardiolipin synthase (CMP-forming) (crls-1)

## Linked pathways
Glycolysis via Dihydroxyacetone phosphate

## Proteins
Probable glycerol-3-phosphate dehydrogenase 2 (gpdh-2, P34517); Probable cardiolipin synthase (CMP-forming) (crls-1, O01916); Uncharacterized protein (F13D11.3, Q19388); CDP-diacylglycerol--glycerol-3-phosphate 3-phosphatidyltransferase (pgs-1, Q9BL79); Phosphatidate cytidylyltransferase (cdgs-1, P53439); Putative 1-acyl-sn-glycerol-3-phosphate acyltransferase acl-1 (acl-1, Q93841); Probable glycerol-3-phosphate acyltransferase, mitochondrial (acl-6, Q22949)

## Metabolites
CDP-DG(16:1(9Z)/18:1(11Z)); CDP-DG(20:3(8Z,11Z,14Z)/20:4(8Z,11Z,14Z,17Z)); CL(16:1(9Z)/18:1(11Z)/20:3(8Z,11Z,14Z)/20:4(8Z,11Z,14Z,17Z)); Coenzyme A; Cytidine monophosphate; Cytidine triphosphate; Dihydroxyacetone phosphate; Glycerol 3-phosphate; Hydrogen Ion; LPA(16:1(9Z)/0:0); NAD; NADH; PA(16:1(9Z)/18:1(11Z)); PG(16:1(9Z)/18:1(11Z)); PGP(16:1(9Z)/18:1(11Z)); Palmitoleyl-CoA; Phosphate; Pyrophosphate; Water; cis-Vaccenoyl-CoA

## Description
Cardiolipin (CL) is an important component of the inner mitochondrial membrane where it constitutes about 20% of the total lipid composition. It is essential for the optimal function of numerous enzymes that are involved in mitochondrial energy metabolism (Wikipedia). Cardiolipin biosynthesis occurs mainly in the mitochondria, but there also exists an alternative synthesis route for CDP-diacylglycerol that takes place in the endoplasmic reticulum. This second route may supplement this pathway. All membrane-localized enzymes are coloured dark green in the image. First, dihydroxyacetone phosphate (or glycerone phosphate) from glycolysis is used by the cytosolic enzyme glycerol-3-phosphate dehydrogenase [NAD(+)] to synthesize sn-glycerol 3-phosphate. Second, the mitochondrial outer membrane enzyme glycerol-3-phosphate acyltransferase esterifies an acyl-group to the sn-1 position of sn-glycerol 3-phosphate to form 1-acyl-sn-glycerol 3-phosphate (lysophosphatidic acid or LPA). Third, the enzyme 1-acyl-sn-glycerol-3-phosphate acyltransferase converts LPA into phosphatidic acid (PA or 1,2-diacyl-sn-glycerol 3-phosphate) by esterifying an acyl-group to the sn-2 position of the glycerol backbone. PA is then transferred to the inner mitochondrial membrane to continue cardiolipin synthesis. Fourth, magnesium-dependent phosphatidate cytidylyltransferase catalyzes the conversion of PA into CDP-diacylglycerol. Fifth, CDP-diacylglycerol--glycerol-3-phosphate 3-phosphatidyltransferase synthesizes phosphatidylglycerophosphate (PGP). Sixth, phosphatidylglycerophosphatase and protein-tyrosine phosphatase dephosphorylates PGP to form phosphatidylglycerol (PG). Last, cardiolipin synthase catalyzes the synthesis of cardiolipin by transferring a phosphatidyl group from a second CDP-diacylglycerol to PG.

## References
PMID 22409430, PMID 28978773, PMID 26121959, PMID 7906398, PMID 9851916, PMID 24449268